PHAs Metabolism in an organism or community that the file does not name
Subsystem of SRR9205772.asm1 (Gibbons-Lab/2021_microbiome_course_data), a genome-scale metabolic model of an organism or community that the file does not name. It holds 95 reactions and 3 genes.
The model file names no subsystems; reactions are grouped by the subsystem or pathway that their identifiers have in BiGG, VMH, KEGG or MetaCyc, so a group may be only a fragment of its pathway.

- (R)-3-Hydroxyoctanoyl-[acyl-carrier protein] + CoA <=> Acyl carrier protein + (R)-Hydroxyoctanoyl-CoA in the cytosol. 3 Hydroxyacyl ACPCoA Transacylase, no gene assigned.
- (R)-Hydroxyoctanoyl-CoA <=> H2O + Trans-Oct-2-enoyl-CoA in the cytosol. 3 hydroxyacyl Coa dehydratase   3R  3 hydroxyoctanoyl CoA, encoded by k141_124_28.
- (R)-Hydroxyoctanoyl-CoA + H2O => 3 hydroxyoctanoic acid + CoA + H+ in the cytosol. R hydroxy acyl CoA thioesterase  C80, no gene assigned.
- 3 hydroxyoctanoic acid + ATP + CoA => (R)-Hydroxyoctanoyl-CoA + AMP + Diphosphate in the cytosol. R 3 Hydroxyacid Acyl CoA Synthetase  C80, encoded by k141_22_12.
- 3-Oxooctanoyl-CoA + H+ + NADPH <=> (R)-Hydroxyoctanoyl-CoA + NADP+ in the cytosol. 3R  3 Hydroxyacyl CoANADP oxidoreductase (EC 1.1.1.36), encoded by k141_34_241.
- ATP + (R)-3-Hydroxybutanoate + CoA => (R)-3-Hydroxybutyryl-CoA + AMP + Diphosphate in the cytosol. R 3 Hydroxyacid Acyl CoA Synthetase  C40, encoded by k141_22_12.
- 3-Oxodecanoyl-CoA + H+ + NADPH <=> (R)-Hydroxydecanoyl-CoA + NADP+ in the cytosol. 3R  3 Hydroxyacyl CoANADP oxidoreductase (EC 1.1.1.36), encoded by k141_34_241.
- (R)-Hydroxydecanoyl-CoA <=> Trans-Dec-2-enoyl-CoA + H2O in the cytosol. 3 hydroxyacyl Coa dehydratase   3R  3 hydroxydecanoyl CoA, encoded by k141_124_28.
- (R)-Hydroxydecanoyl-CoA + H2O => 3 hydroxydecanoic acid + CoA + H+ in the cytosol. R hydroxy acyl CoA thioesterase  C100, no gene assigned.
- 3 hydroxydecanoic acid + ATP + CoA => (R)-Hydroxydecanoyl-CoA + AMP + Diphosphate in the cytosol. R 3 Hydroxyacid Acyl CoA Synthetase  C100, encoded by k141_22_12.
- 3 oxo 4Z decenoyl CoA + H+ + NADPH <=> 3 Hydroxy 4Z decenoyl CoA + NADP+ in the cytosol. 3R  3 Hydroxyacyl CoANADP oxidoreductase, encoded by k141_34_241.
- 3 Hydroxy 4Z decenoyl CoA <=> 2 trans 4 cis decadienoyl CoA + H2O in the cytosol. 3 hydroxyacyl Coa dehydratase   R  3 hydroxy  4Z  decenyl CoA, encoded by k141_124_28.
- 3 Hydroxy 4Z decenoyl CoA + H2O => 3 Hydroxy 4Z decenic acid + CoA + H+ in the cytosol. R hydroxy phenyl acyl CoA thioesterase  C101, no gene assigned.
- 3 Hydroxy 4Z decenic acid + ATP + CoA => 3 Hydroxy 4Z decenoyl CoA + AMP + Diphosphate in the cytosol. R 3 Hydroxyacid Acyl CoA Synthetase  C101, encoded by k141_22_12.
- 3-Oxododecanoyl-CoA + H+ + NADPH <=> (R)-3-Hydroxydodecanoyl-CoA + NADP+ in the cytosol. R  Hydroxyacyl CoANADP oxidoreductase, encoded by k141_34_241.
- (R)-3-Hydroxydodecanoyl-CoA <=> Trans-Dodec-2-enoyl-CoA + H2O in the cytosol. 3 hydroxyacyl Coa dehydratase   3R  3 hydroxydodecanoyl CoA, encoded by k141_124_28.
- (R)-3-Hydroxydodecanoyl-CoA + H2O => 3 Hydroxydodecanoic acid + CoA + H+ in the cytosol. R hydroxy acyl CoA thioesterase  C120, no gene assigned.
- 3 Hydroxydodecanoic acid + ATP + CoA => (R)-3-Hydroxydodecanoyl-CoA + AMP + Diphosphate in the cytosol. R 3 Hydroxyacid Acyl CoA Synthetase  C120, encoded by k141_22_12.
- 3 oxo 5Z dodedecenyl CoA + H+ + NADPH <=> (R)-Hydroxydodecanoyl-5-en-CoA + NADP+ in the cytosol. R  Hydroxyacyl CoANADP oxidoreductase, encoded by k141_34_241.
- (R)-Hydroxydodecanoyl-5-en-CoA <=> Trans cis dodedeca 2 5 dienoyl CoA + H2O in the cytosol. 3 hydroxyacyl Coa dehydratase   3R  3 hydroxy  5Z  dodedecenyl CoA, encoded by k141_124_28.
- (R)-Hydroxydodecanoyl-5-en-CoA + H2O => 3 Hydroxydodecanoic 5 en acid + CoA + H+ in the cytosol. R hydroxy acyl CoA thioesterase  C121, no gene assigned.
- 3 Hydroxydodecanoic 5 en acid + ATP + CoA => (R)-Hydroxydodecanoyl-5-en-CoA + AMP + Diphosphate in the cytosol. R 3 Hydroxyacid Acyl CoA Synthetase  C121, encoded by k141_22_12.
- 3 oxo 6Z dodedecenyl CoA + H+ + NADPH <=> 3 hydroxy 6Z dodedecenyl CoA + NADP+ in the cytosol. R  Hydroxyacyl CoANADP oxidoreductase, encoded by k141_34_241.
- 3 hydroxy 6Z dodedecenyl CoA <=> Trans cis dodedec 2 6 dienoyl CoA + H2O in the cytosol. 3 hydroxyacyl Coa dehydratase   R  3 hydroxy  6Z  dodedecenyl CoA, encoded by k141_124_28.
- 3 hydroxy 6Z dodedecenyl CoA + H2O => 3 Hydroxydodecanoic 6 en acid + CoA + H+ in the cytosol. R hydroxy acyl CoA thioesterase  C121d6, no gene assigned.
- 3 Hydroxydodecanoic 6 en acid + ATP + CoA => 3 hydroxy 6Z dodedecenyl CoA + AMP + Diphosphate in the cytosol. R 3 Hydroxyacid Acyl CoA Synthetase  C121d6, encoded by k141_22_12.
- 3-Oxotetradecanoyl-CoA + H+ + NADPH <=> (R)-3-hydroxytetradecanoyl-coa + NADP+ in the cytosol. 3R  3 Hydroxyacyl CoANADP oxidoreductase (EC 1.1.1.36), encoded by k141_34_241.
- (R)-3-hydroxytetradecanoyl-coa <=> H2O + Trans-Tetradec-2-enoyl-CoA in the cytosol. 3 hydroxyacyl Coa dehydratase   3R  3 hydroxytetradecanoyl CoA, encoded by k141_124_28.
- (R)-3-hydroxytetradecanoyl-coa + H2O => 3 Hydroxytetradecanoic acid + CoA + H+ in the cytosol. R hydroxy acyl CoA thioesterase  C140, no gene assigned.
- 3 Hydroxytetradecanoic acid + ATP + CoA => (R)-3-hydroxytetradecanoyl-coa + AMP + Diphosphate in the cytosol. R 3 Hydroxyacid Acyl CoA Synthetase  C140, encoded by k141_22_12.
- 3 oxo 5Z tetradecenyl CoA + H+ + NADPH <=> 3 hydroxy 5Z tetradecenyl CoA + NADP+ in the cytosol. R  Hydroxyacyl CoANADP oxidoreductase, encoded by k141_34_241.
- 3 hydroxy 5Z tetradecenyl CoA <=> H2O + Trans cis tetradeca 2 5 dienoyl CoA in the cytosol. 3 hydroxyacyl Coa dehydratase   3R  3 hydroxy  5Z  tetradecenyl CoA, encoded by k141_124_28.
- 3 hydroxy 5Z tetradecenyl CoA + H2O => 3 hydroxy 5Z tetradecenic acid + CoA + H+ in the cytosol. R hydroxy acyl CoA thioesterase  C141, no gene assigned.
- 3 hydroxy 5Z tetradecenic acid + ATP + CoA => 3 hydroxy 5Z tetradecenyl CoA + AMP + Diphosphate in the cytosol. R 3 Hydroxyacid Acyl CoA Synthetase  C141, encoded by k141_22_12.
- 3 oxo 7Z tetradecenyl CoA + H+ + NADPH <=> (R)-3-hydroxy-cis-myristol-7-eoyl-CoA + NADP+ in the cytosol. R  Hydroxyacyl CoANADP oxidoreductase, encoded by k141_34_241.
- (R)-3-hydroxy-cis-myristol-7-eoyl-CoA <=> H2O + Trans cis tetradeca 2 7 dienoyl CoA in the cytosol. 3 hydroxyacyl Coa dehydratase   3R  3 hydroxy  7Z  tetradecenyl CoA, encoded by k141_124_28.
- (R)-3-hydroxy-cis-myristol-7-eoyl-CoA + H2O => 3 hydroxy cis myristol 7 en + CoA + H+ in the cytosol. R hydroxy acyl CoA thioesterase  C141, no gene assigned.
- 3 hydroxy cis myristol 7 en + ATP + CoA => (R)-3-hydroxy-cis-myristol-7-eoyl-CoA + AMP + Diphosphate in the cytosol. R 3 Hydroxyacid Acyl CoA Synthetase  C141, encoded by k141_22_12.
- 3 oxo 5Z 8Z tetradec dienyl CoA + H+ + NADPH <=> 3 hydroxy 5Z 8Z tetradecedienyl CoA + NADP+ in the cytosol. R  Hydroxyacyl CoANADP oxidoreductase, encoded by k141_34_241.
- 3 hydroxy 5Z 8Z tetradecedienyl CoA <=> H2O + Trans cis cis tetradec 2 5 8 trienoyl CoA in the cytosol. 3 hydroxyacyl Coa dehydratase   3R  3 hydroxy 5Z 8Z  tetradecedienyl CoA, encoded by k141_124_28.
- 3 hydroxy 5Z 8Z tetradecedienyl CoA + H2O => 3 hydroxy 5Z 8Z tetradecedienic acid + CoA + H+ in the cytosol. R hydroxy acyl CoA thioesterase  C142, no gene assigned.
- 3 hydroxy 5Z 8Z tetradecedienic acid + ATP + CoA => 3 hydroxy 5Z 8Z tetradecedienyl CoA + AMP + Diphosphate in the cytosol. R 3 Hydroxyacid Acyl CoA Synthetase  C142, encoded by k141_22_12.
- 3-Oxohexanoyl-CoA + H+ + NADPH <=> (R)-Hydroxyhexanoyl-CoA + NADP+ in the cytosol. 3R  3 Hydroxyacyl CoANADP oxidoreductase (EC 1.1.1.36), encoded by k141_34_241.
- (R)-Hydroxyhexanoyl-CoA <=> H2O + Trans-Hex-2-enoyl-CoA in the cytosol. 3 hydroxyacyl Coa dehydratase   3R  3 hydroxyhexanoyl CoA, encoded by k141_124_28.
- (R)-Hydroxyhexanoyl-CoA + H2O => 3 hydroxyhexanoic acid + CoA + H+ in the cytosol. R hydroxy acyl CoA thioesterase  C60, no gene assigned.
- 3 hydroxyhexanoic acid + ATP + CoA => (R)-Hydroxyhexanoyl-CoA + AMP + Diphosphate in the cytosol. R 3 Hydroxyacid Acyl CoA Synthetase  C60, encoded by k141_22_12.
- 3 oxoheptanoyl CoA + H+ + NADPH <=> 3 Hydroxyheptanoyl CoA + NADP+ in the cytosol. 3R  3 Hydroxyacyl CoANADP oxidoreductase, encoded by k141_34_241.
- 3 Hydroxyheptanoyl CoA <=> H2O + Hep 2 enoyl CoA in the cytosol. 3 hydroxyacyl Coa dehydratase   3R  3 hydroxyheptanoyl CoA, encoded by k141_124_28.
- 3 Hydroxyheptanoyl CoA + H2O => 3 hydroxyheptanoic acid + CoA + H+ in the cytosol. R hydroxy acyl CoA thioesterase  C70, no gene assigned.
- 3 hydroxyheptanoic acid + ATP + CoA => 3 Hydroxyheptanoyl CoA + AMP + Diphosphate in the cytosol. R 3 Hydroxyacid Acyl CoA Synthetase  C70, encoded by k141_22_12.
- 3 Oxononanoyl CoA + H+ + NADPH <=> 3 Hydroxynonanoyl CoA + NADP+ in the cytosol. 3R  3 Hydroxyacyl CoANADP oxidoreductase, encoded by k141_34_241.
- 3 Hydroxynonanoyl CoA <=> H2O + Nona 2 enoyl CoA in the cytosol. 3 hydroxyacyl Coa dehydratase   3R  3 hydroxynonanoyl CoA, encoded by k141_124_28.
- 3 Hydroxynonanoyl CoA + H2O => 3 hydroxynonanoic acid + CoA + H+ in the cytosol. R hydroxy acyl CoA thioesterase  C90, no gene assigned.
- 3 hydroxynonanoic acid + ATP + CoA => 3 Hydroxynonanoyl CoA + AMP + Diphosphate in the cytosol. R 3 Hydroxyacid Acyl CoA Synthetase  C90, encoded by k141_22_12.
- 3 Oxophenyldecanoyl CoA + H+ + NADPH <=> 3 Hydroxyphenyldecanoyl CoA + NADP+ in the cytosol. R  Hydroxyacyl CoANADP oxidoreductase, encoded by k141_34_241.
- 3 Hydroxyphenyldecanoyl CoA <=> H2O + Phenyl deca 2 enoyl CoA in the cytosol. 3 hydroxyacyl Coa dehydratase   3R  3 hydroxyphenyldecanoyl CoA, encoded by k141_124_28.
- 3 Hydroxyphenyldecanoyl CoA + H2O => 3 Hydroxy 10 phenyldecanoic acid + CoA + H+ in the cytosol. R hydroxy phenyl acyl CoA thioesterase  Phenyl C100, no gene assigned.
- 3 Hydroxy 10 phenyldecanoic acid + ATP + CoA => 3 Hydroxyphenyldecanoyl CoA + AMP + Diphosphate in the cytosol. R 3 Hydroxyacid Acyl CoA Synthetase  Phenyl C100, encoded by k141_22_12.
- 3 Oxophenylbutanoyl CoA + H+ + NADPH <=> 3 Hydroxyphenylbutanoyl CoA + NADP+ in the cytosol. R  Hydroxyacyl CoANADP oxidoreductase, encoded by k141_34_241.
- 3 Hydroxyphenylbutanoyl CoA <=> H2O + 4 Phenyl but 2 enoyl CoA in the cytosol. 3 hydroxyacyl Coa dehydratase   3R  3 hydroxyphenylbutanoyl CoA, encoded by k141_124_28.
- 3 Hydroxyphenylbutanoyl CoA + H2O => 3 Hydroxyphenylbutanoic acid + CoA + H+ in the cytosol. R hydroxy phenyl acyl CoA thioesterase  Phenyl C40, no gene assigned.
- 3 Hydroxyphenylbutanoic acid + ATP + CoA => 3 Hydroxyphenylbutanoyl CoA + AMP + Diphosphate in the cytosol. R 3 Hydroxyacid Acyl CoA Synthetase  Phenyl C40, encoded by k141_22_12.
- 3 Oxophenylpentanoyl CoA + H+ + NADPH <=> 3 Hydroxyphenylpentanoyl CoA + NADP+ in the cytosol. R  Hydroxyacyl CoANADP oxidoreductase, encoded by k141_34_241.
- 3 Hydroxyphenylpentanoyl CoA <=> H2O + Phenyl pent 2 enoyl CoA in the cytosol. 3 hydroxyacyl Coa dehydratase   3R  3 hydroxyphenylpentanoyl CoA, encoded by k141_124_28.
- 3 Hydroxyphenylpentanoyl CoA + H2O => 3 Hydroxy 5 phenylpentanoic acic + CoA + H+ in the cytosol. R hydroxy phenyl acyl CoA thioesterase  Phenyl C50, no gene assigned.
- 3 Hydroxy 5 phenylpentanoic acic + ATP + CoA => 3 Hydroxyphenylpentanoyl CoA + AMP + Diphosphate in the cytosol. R 3 Hydroxyacid Acyl CoA Synthetase  Phenyl C50, encoded by k141_22_12.
- 3 Oxophenylhexanoyl CoA + H+ + NADPH <=> 3 Hydroxyphenylhexanoyl CoA + NADP+ in the cytosol. R  Hydroxyacyl CoANADP oxidoreductase, encoded by k141_34_241.
- 3 Hydroxyphenylhexanoyl CoA <=> H2O + Phenyl hexa 2 enoyl CoA in the cytosol. 3 hydroxyacyl Coa dehydratase   3R  3 hydroxyphenylhexanoyl CoA, encoded by k141_124_28.
- 3 Hydroxyphenylhexanoyl CoA + H2O => 3 Hydroxy 6 phenylhexanoic acid + CoA + H+ in the cytosol. R hydroxy phenyl acyl CoA thioesterase  Phenyl C60, no gene assigned.
- 3 Hydroxy 6 phenylhexanoic acid + ATP + CoA => 3 Hydroxyphenylhexanoyl CoA + AMP + Diphosphate in the cytosol. R 3 Hydroxyacid Acyl CoA Synthetase  Phenyl C60, encoded by k141_22_12.
- 3 Oxophenylheptanoyl CoA + H+ + NADPH <=> 3 Hydroxyphenylheptanoyl CoA + NADP+ in the cytosol. R  Hydroxyacyl CoANADP oxidoreductase, encoded by k141_34_241.
- 3 Hydroxyphenylheptanoyl CoA <=> H2O + Phenyl hepta 2 enoyl CoA in the cytosol. 3 hydroxyacyl Coa dehydratase   3R  3 hydroxyphenylheptanoyl CoA, encoded by k141_124_28.
- 3 Hydroxyphenylheptanoyl CoA + H2O => 3 Hydroxy 7 phenylheptanoic acid + CoA + H+ in the cytosol. R hydroxy phenyl acyl CoA thioesterase  Phenyl C70, no gene assigned.
- 3 Hydroxy 7 phenylheptanoic acid + ATP + CoA => 3 Hydroxyphenylheptanoyl CoA + AMP + Diphosphate in the cytosol. R 3 Hydroxyacid Acyl CoA Synthetase  Phenyl C70, encoded by k141_22_12.
- 3 Oxophenyloctanoyl CoA + H+ + NADPH <=> 3 Hydroxyphenyloctanoyl CoA + NADP+ in the cytosol. R  Hydroxyacyl CoANADP oxidoreductase, encoded by k141_34_241.
- 3 Hydroxyphenyloctanoyl CoA <=> H2O + Phenyl octa 2 enoyl CoA in the cytosol. 3 hydroxyacyl Coa dehydratase   3R  3 hydroxyphenyloctanoyl CoA, encoded by k141_124_28.
- 3 Hydroxyphenyloctanoyl CoA + H2O => 3 Hydroxy 8 phenyloctanoic acid + CoA + H+ in the cytosol. R hydroxy phenyl acyl CoA thioesterase  Phenyl C80, no gene assigned.
- 3 Hydroxy 8 phenyloctanoic acid + ATP + CoA => 3 Hydroxyphenyloctanoyl CoA + AMP + Diphosphate in the cytosol. R 3 Hydroxyacid Acyl CoA Synthetase  Phenyl C80, encoded by k141_22_12.
- 3 Oxophenylnonanoyl CoA + H+ + NADPH <=> 3 Hydroxyphenylnonanoyl CoA + NADP+ in the cytosol. R  Hydroxyacyl CoANADP oxidoreductase, encoded by k141_34_241.
- 3 Hydroxyphenylnonanoyl CoA <=> H2O + Phenyl nona 2 enoyl CoA in the cytosol. 3 hydroxyacyl Coa dehydratase   3R  3 hydroxyphenylnonanoyl CoA, encoded by k141_124_28.
- 3 Hydroxyphenylnonanoyl CoA + H2O => 3 Hydroxy 9 phenylnonanoic acid + CoA + H+ in the cytosol. R hydroxy phenyl acyl CoA thioesterase  Phenyl C90, no gene assigned.
- 3 Hydroxy 9 phenylnonanoic acid + ATP + CoA => 3 Hydroxyphenylnonanoyl CoA + AMP + Diphosphate in the cytosol. R 3 Hydroxyacid Acyl CoA Synthetase  Phenyl C90, encoded by k141_22_12.
- 3 Oxo 6 acetylthiohexanoyl CoA + H+ + NADPH <=> 3 Hydroxy 6 acetylthiohexanoyl CoA + NADP+ in the cytosol. R  Hydroxyacyl CoANADP oxidoreductase, encoded by k141_34_241.
- 3 Hydroxy 6 acetylthiohexanoyl CoA <=> 6 acetylthiohex 2 enoyl CoA + H2O in the cytosol. 3 hydroxyacyl Coa dehydratase   3R  3 hydroxy 6 acetylthiohexanoyl CoA, encoded by k141_124_28.
- 3 Hydroxy 6 acetylthiohexanoyl CoA + H2O => 3 Hydroxy 6acetylthiohexanoic acid + CoA + H+ in the cytosol. R hydroxy acetylthio acyl CoA thioesterase  Acetylthio C60, no gene assigned.
- 3 Hydroxy 6acetylthiohexanoic acid + ATP + CoA => 3 Hydroxy 6 acetylthiohexanoyl CoA + AMP + Diphosphate in the cytosol. R 3 Hydroxyacid Acyl CoA Synthetase  Acetylthio C60, encoded by k141_22_12.
- 3 Hydroxyhexadecanoic acid + ATP + CoA => 3 Hydroxyhexadecanoyl CoA + AMP + Diphosphate in the cytosol. R 3 Hydroxyacid Acyl CoA Synthetase  C160, encoded by k141_22_12.
- 3 Hydroxyhexadecanoyl CoA <=> H2O + Trans-Hexadec-2-enoyl-CoA in the cytosol. 3 hydroxyacyl Coa dehydratase   3R  3 hydroxyhexadecanoyl CoA, encoded by k141_124_28.
- 3 Hydroxyhexadecanoyl CoA + H2O => 3 Hydroxyhexadecanoic acid + CoA + H+ in the cytosol. R hydroxy acyl CoA thioesterase  C160, no gene assigned.
- 3 Hydroxypentanoic acid + ATP + CoA => 3 Hydroxpypentoyl CoA + AMP + Diphosphate in the cytosol. R 3 Hydroxyacid Acyl CoA Synthetase  C50, encoded by k141_22_12.
- 3 Hydroxpypentoyl CoA <=> H2O + Pent-2-enoyl-CoA in the cytosol. 3 hydroxyacyl Coa dehydratase   3R  3 hydroxypentanoyl CoA, encoded by k141_124_28.
- 3 Hydroxpypentoyl CoA + H2O => 3 Hydroxypentanoic acid + CoA + H+ in the cytosol. R hydroxy acyl CoA thioesterase  C50, no gene assigned.
- 3 Hydroxy 4 acetylthiobutanoic acid + ATP + CoA => 3 Hydroxy 4 acetylthiobutanyl CoA + AMP + Diphosphate in the cytosol. R 3 Hydroxyacid Acyl CoA Synthetase  Acetylthio C40, encoded by k141_22_12.
- 3 Hydroxy 4 acetylthiobutanyl CoA <=> 4 acetylthiobut 2 enoyl CoA + H2O in the cytosol. 3 hydroxyacyl Coa dehydratase   3R  3 hydroxy 4 acetylthiobutanoyl CoA, encoded by k141_124_28.
- 3 Hydroxy 4 acetylthiobutanyl CoA + H2O => 3 Hydroxy 4 acetylthiobutanoic acid + CoA + H+ in the cytosol. R hydroxy acetylthio acyl CoA thioesterase  Acetylthio C40, no gene assigned.

Genes: k141_22_12, k141_124_28, k141_34_241